Generated from BioCyc Pathway/Genome Database (SystemsBioinformatics/pub-data): gondoate biosynthesis (anaerobic)
Organism: Lactiplantibacillus plantarum WCFS1
4 reactions and 1 gene.

1. RXN-16629, EC 2.3.1.41, 2.3.1.179
   an oleoyl-[acp] + a malonyl-[acp] + H+ → an (11Z)-3-oxo-icos-11-enoyl-[acp] + a soluble [acyl-carrier protein] + CO2  (CCO-CYTOSOL)
   Note: BIOCYC: RXN-16629

2. RXN-16630, EC 1.1.1.100
   an (11Z)-3-oxo-icos-11-enoyl-[acp] + NADPH + H+ → a (3R,11Z)-3-hydroxy-icos-11-enoyl-[acp] + NADP+  (CCO-CYTOSOL)
   Genes: lp_1674
   Note: BIOCYC: RXN-16630

3. RXN-16631, EC 4.2.1.59
   a (3R,11Z)-3-hydroxy-icos-11-enoyl-[acp] → an (2E,11Z)-icosa-2,11-dienoyl-[acp] + H2O  (CCO-CYTOSOL)
   Note: BIOCYC: RXN-16631

4. RXN-16632, EC 1.3.1.9
   an (2E,11Z)-icosa-2,11-dienoyl-[acp] + NADH + H+ → a gondoyl-[acp] + NAD+  (CCO-CYTOSOL)
   Note: BIOCYC: RXN-16632